A KEGG organism pathway
Organism: Palleronia sp. LCG004 (Prokaryotes > Bacteria > Alphaproteobacteria > Palleronia) (part 7 of 8)
Projected from a reference pathway through KEGG orthologs, so not all of it need apply to this organism.

Further reactions:
* Inositol 1-phosphate <=> myo-Inositol. Inositol 1-phosphate + H2O <=> myo-Inositol + Orthophosphate (R01185, EC 3.1.3.25). Catalysed by myo-inositol-1(or 4)-monophosphatase: RVY76_08730, RVY76_14140, RVY76_16255, RVY76_17900.
* myo-Inositol <=> 2,4,6/3,5-Pentahydroxycyclohexanone. myo-Inositol + NAD+ <=> 2,4,6/3,5-Pentahydroxycyclohexanone + NADH + H+ (R01183, EC 1.1.1.18). Catalysed by myo-inositol 2-dehydrogenase / D-chiro-inositol 1-dehydrogenase: iolG (RVY76_12665).
* 2,4,6/3,5-Pentahydroxycyclohexanone <=> 3D-3,5/4-Trihydroxycyclohexane-1,2-dione. 2,4,6/3,5-Pentahydroxycyclohexanone <=> 3D-3,5/4-Trihydroxycyclohexane-1,2-dione + H2O (R02782, EC 4.2.1.44). Catalysed by inosose dehydratase: iolE (RVY76_12680).
* 3D-3,5/4-Trihydroxycyclohexane-1,2-dione <=> 5-Deoxy-D-glucuronate. 3D-3,5/4-Trihydroxycyclohexane-1,2-dione + H2O <=> 5-Deoxy-D-glucuronate (R08603, EC 3.7.1.22). Catalysed by 3D-(3,5/4)-trihydroxycyclohexane-1,2-dione acylhydrolase (decyclizing): iolD (RVY76_12675).
* 5-Deoxy-D-glucuronate <=> 2-Deoxy-5-keto-D-gluconic acid (R08503, EC 5.3.1.30). Catalysed by 5-deoxy-glucuronate isomerase: iolB (RVY76_12685).
* Menaquinone <=> Menaquinol. Menaquinone + H+ + NADH <=> Menaquinol + NAD+ (R02964, EC 1.6.5.2). Catalysed by NAD(P)H dehydrogenase (quinone): wrbA (RVY76_04405).
* 4-Hydroxybenzoate <=> 3,4-Dihydroxybenzoate. 4-Hydroxybenzoate + Oxygen + NADPH + H+ <=> 3,4-Dihydroxybenzoate + NADP+ + H2O (R01298, EC 1.14.13.2). Catalysed by p-hydroxybenzoate 3-monooxygenase: pobA (RVY76_09375).
* 2-Polyprenyl-6-methoxyphenol <=> 2-Polyprenyl-6-methoxy-1,4-benzoquinone. 2-Polyprenyl-6-methoxyphenol + Oxygen <=> 2-Polyprenyl-6-methoxy-1,4-benzoquinone + H2O (R08773, EC 1.14.13.-). Catalysed by 2-octaprenyl-6-methoxyphenol hydroxylase: RVY76_00700.
* 2-Polyprenyl-6-methoxy-1,4-benzoquinone <=> 2-Polyprenyl-3-methyl-6-methoxy-1,4-benzoquinone. 2-Polyprenyl-6-methoxy-1,4-benzoquinone + S-Adenosyl-L-methionine <=> 2-Polyprenyl-3-methyl-6-methoxy-1,4-benzoquinone + S-Adenosyl-L-homocysteine (R08774). Catalysed by demethylmenaquinone methyltransferase / 2-methoxy-6-polyprenyl-1,4-benzoquinol methylase: ubiE.
* Links Ubiquinol and Ubiquinone. 2 Ubiquinol + Oxygen + 4 H+ <=> 2 Ubiquinone + 2 H2O + 4 H+ (R11325, EC 7.1.1.7). Catalysed by cytochrome bd ubiquinol oxidase subunit I: RVY76_10395; cytochrome bd ubiquinol oxidase subunit II: cydB (RVY76_10400).
* Links Ubiquinol and Ubiquinone. 2 Ubiquinol + Oxygen + 8 H+ <=> 2 Ubiquinone + 2 H2O + 8 H+ (R11335, EC 7.1.1.3). Catalysed by cytochrome o ubiquinol oxidase subunit II: RVY76_02160, cyoA (RVY76_16015); cytochrome o ubiquinol oxidase subunit I: RVY76_02155, cyoB (RVY76_16020).
* meso-2,6-Diaminoheptanedioate <=> UDP-N-acetylmuramoyl-L-alanyl-gamma-D-glutamyl-meso-2,6-diaminopimelate. ATP + UDP-N-acetylmuramoyl-L-alanyl-D-glutamate + meso-2,6-Diaminoheptanedioate <=> ADP + Orthophosphate + UDP-N-acetylmuramoyl-L-alanyl-gamma-D-glutamyl-meso-2,6-diaminopimelate (R02788, EC 6.3.2.13). Catalysed by UDP-N-acetylmuramoyl-L-alanyl-D-glutamate--2,6-diaminopimelate ligase: RVY76_09735.
* UDP-N-acetylmuramoyl-L-alanyl-gamma-D-glutamyl-meso-2,6-diaminopimelate <=> UDP-N-acetylmuramoyl-L-alanyl-D-glutamyl-6-carboxy-L-lysyl-D-alanyl-D-alanine. ATP + UDP-N-acetylmuramoyl-L-alanyl-gamma-D-glutamyl-meso-2,6-diaminopimelate + D-Alanyl-D-alanine <=> ADP + Orthophosphate + UDP-N-acetylmuramoyl-L-alanyl-D-glutamyl-6-carboxy-L-lysyl-D-alanyl-D-alanine (R04617, EC 6.3.2.10). Catalysed by UDP-N-acetylmuramoyl-tripeptide--D-alanyl-D-alanine ligase: murF (RVY76_09730).
* UDP-N-acetylmuramoyl-L-alanyl-D-glutamyl-6-carboxy-L-lysyl-D-alanyl-D-alanine <=> Undecaprenyl-diphospho-N-acetylmuramoyl-L-alanyl-D-glutamyl-meso-2,6-diaminopimeloyl-D-alanyl-D-alanine. UDP-N-acetylmuramoyl-L-alanyl-D-glutamyl-6-carboxy-L-lysyl-D-alanyl-D-alanine + di-trans,poly-cis-Undecaprenyl phosphate <=> UMP + Undecaprenyl-diphospho-N-acetylmuramoyl-L-alanyl-D-glutamyl-meso-2,6-diaminopimeloyl-D-alanyl-D-alanine (R05630, EC 2.7.8.13). Catalysed by phospho-N-acetylmuramoyl-pentapeptide-transferase: mraY (RVY76_09725).
* Undecaprenyl-diphospho-N-acetylmuramoyl-L-alanyl-D-glutamyl-meso-2,6-diaminopimeloyl-D-alanyl-D-alanine <=> Undecaprenyl-diphospho-N-acetylmuramoyl-(N-acetylglucosamine)-L-alanyl-D-glutamyl-meso-2,6-diaminopimeloyl-D-alanyl-D-alanine. Undecaprenyl-diphospho-N-acetylmuramoyl-L-alanyl-D-glutamyl-meso-2,6-diaminopimeloyl-D-alanyl-D-alanine + UDP-N-acetyl-alpha-D-glucosamine <=> Undecaprenyl-diphospho-N-acetylmuramoyl-(N-acetylglucosamine)-L-alanyl-D-glutamyl-meso-2,6-diaminopimeloyl-D-alanyl-D-alanine + UDP (R05032, EC 2.4.1.227). Catalysed by UDP-N-acetylglucosamine--N-acetylmuramyl-(pentapeptide) pyrophosphoryl-undecaprenol N-acetylglucosamine transferase: RVY76_09705.
* UDP-glucose <=> D-Glucose 1-phosphate. UDP-glucose + H2O <=> UMP + D-Glucose 1-phosphate (R00287, EC 3.6.1.9). Catalysed by nucleoside triphosphate diphosphatase: mazG.
* Sucrose <=> D-Glucose + D-Fructose. Sucrose + H2O <=> D-Fructose + D-Glucose (R00801, EC 3.2.1.10, 3.2.1.20). Catalysed by oligo-1,6-glucosidase: RVY76_01340; alpha-glucosidase: RVY76_01820, RVY76_05005, RVY76_05570, RVY76_10875.
* Sucrose <=> D-Fructose. Sucrose + Amylose <=> D-Fructose + Amylose (R01823, EC 2.4.1.4). Catalysed by amylosucrase: RVY76_06235.
* UDP-glucose <=> alpha,alpha'-Trehalose 6-phosphate. UDP-glucose + alpha-D-Glucose 6-phosphate <=> UDP + alpha,alpha'-Trehalose 6-phosphate (R02737, EC 2.4.1.15). Catalysed by trehalose 6-phosphate synthase: RVY76_04060.
* Cellobiose <=> D-Glucose. Cellobiose + H2O <=> 2 D-Glucose (R00306, EC 3.2.1.21). Catalysed by beta-glucosidase: RVY76_05590.
* Cellodextrin <=> Cellobiose. Cellodextrin + (n-2) H2O <=> (n-2) D-Glucose + Cellobiose (R02887, EC 3.2.1.21). Catalysed by beta-glucosidase: RVY76_05590.
* beta-D-Glucoside <=> D-Glucose. beta-D-Glucoside + H2O <=> D-Glucose + ROH (R03527, EC 3.2.1.21). Catalysed by beta-glucosidase: RVY76_05590.
* D-Glucuronolactone <=> D-Glucarate. D-Glucuronolactone + NAD+ + 2 H2O <=> D-Glucarate + NADH + H+ (R02957, EC 1.2.1.3). Catalysed by aldehyde dehydrogenase (NAD+): RVY76_09950, RVY76_15920, RVY76_16355, RVY76_16385.
* 5-Dehydro-4-deoxy-D-glucarate <=> 2,5-Dioxopentanoate. 5-Dehydro-4-deoxy-D-glucarate <=> 2,5-Dioxopentanoate + H2O + CO2 (R02279, EC 4.2.1.41). Catalysed by 5-dehydro-4-deoxyglucarate dehydratase: kdgD (RVY76_16130).
* O-Succinyl-L-homoserine <=> 2-Oxobutanoate. O-Succinyl-L-homoserine + H2O <=> 2-Oxobutanoate + Succinate + Ammonia (R00999, EC 2.5.1.48). Catalysed by cystathionine gamma-synthase: RVY76_05395.
* O-Succinyl-L-homoserine <=> L-Homocysteine. O-Succinyl-L-homoserine + Hydrogen sulfide <=> L-Homocysteine + Succinate (R01288, EC 2.5.1.48, 2.5.1.-). Catalysed by cystathionine gamma-synthase: RVY76_05395; O-succinylhomoserine sulfhydrylase: metZ (RVY76_06425).
* Indole-3-acetaldehyde <=> Indole-3-acetate. Indole-3-acetaldehyde + NAD+ + H2O <=> Indole-3-acetate + NADH + H+ (R02678, EC 1.2.1.3). Catalysed by aldehyde dehydrogenase (NAD+): RVY76_09950, RVY76_15920, RVY76_16355, RVY76_16385.
* (Indol-3-yl)acetamide <=> Indole-3-acetate. (Indol-3-yl)acetamide + H2O <=> Indole-3-acetate + Ammonia (R03096, EC 3.5.1.4). Catalysed by amidase: RVY76_15730.
* L-Formylkynurenine <=> Formylanthranilate. L-Formylkynurenine + H2O <=> Formylanthranilate + L-Alanine (R03936, EC 3.7.1.3). Catalysed by kynureninase: kynU.
* Anthranilate <=> L-Kynurenine. L-Kynurenine + H2O <=> Anthranilate + L-Alanine (R00987, EC 3.7.1.3). Catalysed by kynureninase: kynU.
* 3-Hydroxyanthranilate <=> Cinnavalininate. 2 3-Hydroxyanthranilate + 4 Oxygen <=> Cinnavalininate + 2 Superoxide + 2 Hydrogen peroxide + 2 H+ (R02670, EC 1.11.1.21). Catalysed by catalase-peroxidase: katG.
* Nicotinate D-ribonucleotide <=> Nicotinate. Nicotinate D-ribonucleotide + Diphosphate + ADP + Orthophosphate <=> Nicotinate + 5-Phospho-alpha-D-ribose 1-diphosphate + ATP + H2O + H+ (R01724, EC 6.3.4.21). Catalysed by nicotinate phosphoribosyltransferase: pncB (RVY76_14020).
* Nicotinate <=> Nicotinamide. Nicotinamide + H2O <=> Nicotinate + Ammonia (R01268, EC 3.5.1.19). Catalysed by nicotinamidase/pyrazinamidase: pncA (RVY76_11075).
* Nicotinate D-ribonucleotide <=> Deamino-NAD+. Deamino-NAD+ + H2O <=> AMP + Nicotinate D-ribonucleotide (R03004, EC 3.6.1.22, 3.6.1.9). Catalysed by NAD+ diphosphatase: nudC (RVY76_02990); nucleoside triphosphate diphosphatase: mazG.
* Nicotinate D-ribonucleotide <=> Nicotinate D-ribonucleoside. Nicotinate D-ribonucleotide + H2O <=> Nicotinate D-ribonucleoside + Orthophosphate (R03346, EC 3.1.3.5). Catalysed by 5'/3'-nucleotidase: surE; 5'-nucleotidase / UDP-sugar diphosphatase: RVY76_02110.
* Nicotinate D-ribonucleoside <=> Nicotinate. Nicotinate D-ribonucleoside + Orthophosphate <=> Nicotinate + alpha-D-Ribose 1-phosphate + H+ (R02295, EC 2.4.2.1). Catalysed by purine-nucleoside phosphorylase: RVY76_03760.
* NAD+ <=> NADP+. ATP + NAD+ <=> ADP + NADP+ (R00104, EC 2.7.1.23). Catalysed by NAD+ kinase: RVY76_03970.
* NAD+ <=> Nicotinamide. NAD+ + Histone N6-acetyl-L-lysine + H2O <=> Nicotinamide + Histone-L-lysine + O-Acetyl-ADP-ribose + H+ (R10633, EC 2.3.1.286). Catalysed by NAD-dependent protein deacetylase/lipoamidase: RVY76_03915.
* NAD+ <=> Nicotinamide. NAD+ + Protein N6-acetyl-L-lysine + H2O <=> Nicotinamide + Protein lysine + O-Acetyl-ADP-ribose + H+ (R10634, EC 2.3.1.286). Catalysed by NAD-dependent protein deacetylase/lipoamidase: RVY76_03915.
* NAD+ <=> NADP+. NADPH + NAD+ + H+ <=> NADP+ + NADH + H+ (R13176, EC 7.1.1.1). Catalysed by proton-translocating NAD(P)+ transhydrogenase subunit alpha: RVY76_09525; proton-translocating NAD(P)+ transhydrogenase subunit beta: RVY76_09520.
* dGDP <=> dGTP. dGTP + Pyruvate <=> dGDP + Phosphoenolpyruvate (R01858, EC 2.7.1.40). Catalysed by pyruvate kinase: pyk.
* dGDP <=> dGMP. ATP + dGMP <=> ADP + dGDP (R02090, EC 2.7.4.8). Catalysed by guanylate kinase: gmk.
* dCDP <=> dCMP. ATP + dCMP <=> ADP + dCDP (R01665, EC 2.7.4.25). Catalysed by CMP/dCMP kinase: RVY76_06295.
* L-Alanine <=> Pyruvate. L-Alanine + NAD+ + H2O <=> Pyruvate + Ammonia + NADH + H+ (R00396, EC 1.4.1.1). Catalysed by alanine dehydrogenase: ald (RVY76_00770).
* L-Alanine <=> D-Alanine (R00401, EC 5.1.1.1). Catalysed by alanine racemase: alr (RVY76_05925).
* Formate <=> CO2. Formate + NAD+ <=> H+ + CO2 + NADH (R00519, EC 1.17.1.9). Catalysed by formate dehydrogenase major subunit: fdhF (RVY76_16635); formate dehydrogenase subunit delta: RVY76_16630.
* 4-Guanidinobutanamide <=> 4-Guanidinobutanoate. 4-Guanidinobutanamide + H2O <=> 4-Guanidinobutanoate + Ammonia (R03180, EC 3.5.1.4). Catalysed by amidase: RVY76_15730.
* D-Arginine <=> 5-Guanidino-2-oxopentanoate. D-Arginine + 2-Oxo acid <=> 5-Guanidino-2-oxopentanoate + D-Amino acid (R02924, EC 2.6.1.21). Catalysed by D-alanine transaminase: RVY76_01425.
* Indole <=> L-Tryptophan. L-Serine + Indole <=> L-Tryptophan + H2O (R00674, EC 4.2.1.20). Catalysed by tryptophan synthase alpha chain: trpA; tryptophan synthase beta chain: trpB.
* 3-Dehydroshikimate <=> Shikimate. Shikimate + NAD+ <=> 3-Dehydroshikimate + NADH + H+ (R06847, EC 1.1.1.24). Catalysed by quinate/shikimate dehydrogenase (NAD+): RVY76_00470.
* Pyridoxal phosphate <=> Pyridoxamine phosphate. Pyridoxamine phosphate + H2O + Oxygen <=> Pyridoxal phosphate + Ammonia + Hydrogen peroxide (R00277, EC 1.4.3.5). Catalysed by pyridoxamine 5'-phosphate oxidase: RVY76_08190, pdxH.
* D-Gluconic acid <=> D-Glucono-1,5-lactone. D-Glucono-1,5-lactone + H2O <=> D-Gluconic acid (R01519, EC 3.1.1.17). Catalysed by gluconolactonase: RVY76_07045, RVY76_15440.
* D-Glucono-1,5-lactone <=> D-Glucose. D-Glucose + Ubiquinone <=> D-Glucono-1,5-lactone + Ubiquinol (R06620, EC 1.1.5.2). Catalysed by quinoprotein glucose dehydrogenase: RVY76_18010.
* 2-Dehydro-3-deoxy-D-gluconate <=> (4S)-4,6-Dihydroxy-2,5-dioxohexanoate. 2-Dehydro-3-deoxy-D-gluconate + NAD+ <=> (4S)-4,6-Dihydroxy-2,5-dioxohexanoate + NADH + H+ (R01542, EC 1.1.1.127). Catalysed by 2-dehydro-3-deoxy-D-gluconate 5-dehydrogenase: kduD (RVY76_07080).
* O-Phospho-L-serine <=> L-Cysteine. O-Phospho-L-serine + Hydrogen sulfide <=> L-Cysteine + Orthophosphate (R07274, EC 2.5.1.47). Catalysed by cysteine synthase: RVY76_08405.
* Thiamine <=> 5-(2-Hydroxyethyl)-4-methylthiazole + 4-Amino-5-hydroxymethyl-2-methylpyrimidine. Thiamine + H2O <=> 4-Amino-5-hydroxymethyl-2-methylpyrimidine + 5-(2-Hydroxyethyl)-4-methylthiazole + H+ (R02133, EC 3.5.99.2). Catalysed by thiaminase (transcriptional activator TenA): tenA (RVY76_15940), RVY76_16245.
* 4-Amino-5-aminomethyl-2-methylpyrimidine <=> 4-Amino-5-hydroxymethyl-2-methylpyrimidine. 4-Amino-5-aminomethyl-2-methylpyrimidine + H2O <=> 4-Amino-5-hydroxymethyl-2-methylpyrimidine + Ammonia (R09993, EC 3.5.99.2). Catalysed by thiaminase (transcriptional activator TenA): tenA, RVY76_16245.
* Thymine <=> Thymidine. Thymidine + Orthophosphate <=> Thymine + 2-Deoxy-D-ribose 1-phosphate (R01570, EC 2.4.2.4). Catalysed by thymidine phosphorylase: RVY76_02025.
* dTTP <=> dTMP. dTTP + H2O <=> dTMP + Diphosphate (R11323, EC 3.6.1.9, 3.6.1.-). Catalysed by nucleoside triphosphate diphosphatase: mazG; nucleoside triphosphate pyrophosphatase: RVY76_03340.
* Thymidine <=> dTMP. dTMP + H2O <=> Thymidine + Orthophosphate (R01569, EC 3.1.3.5, 3.1.3.89). Catalysed by 5'/3'-nucleotidase: surE; 5'-nucleotidase: RVY76_12885; 5'-nucleotidase / UDP-sugar diphosphatase: RVY76_02110.
* 3-Hydroxypimeloyl-CoA <=> 3-Oxopimeloyl-CoA. 3-Hydroxypimeloyl-CoA + NAD+ <=> 3-Oxopimeloyl-CoA + NADH + H+ (R05305, EC 1.1.1.35). Catalysed by 3-hydroxyacyl-CoA dehydrogenase / enoyl-CoA hydratase / 3-hydroxybutyryl-CoA epimerase: RVY76_02050.
* Biotin <=> Biotinyl-5'-AMP. ATP + Biotin <=> Diphosphate + Biotinyl-5'-AMP (R01074, EC 6.3.4.15). Catalysed by BirA family transcriptional regulator, biotin operon repressor / biotin---[acetyl-CoA-carboxylase] ligase: RVY76_07350.
* Biotinyl-5'-AMP <=> Holo-[carboxylase]. Biotinyl-5'-AMP + Apo-[carboxylase] <=> AMP + Holo-[carboxylase] (R05145, EC 6.3.4.15). Catalysed by BirA family transcriptional regulator, biotin operon repressor / biotin---[acetyl-CoA-carboxylase] ligase: RVY76_07350.
* (S)-Ureidoglycine <=> (S)-Ureidoglycolate. (S)-Ureidoglycine + H2O <=> (S)-Ureidoglycolate + Ammonia (R05554, EC 3.5.3.26). Catalysed by (S)-ureidoglycine aminohydrolase: RVY76_01780.
* (S)-Ureidoglycolate <=> Urea. (S)-Ureidoglycolate <=> Glyoxylate + Urea (R00776, EC 4.3.2.3). Catalysed by ureidoglycolate lyase: RVY76_01785.
* Urea-1-carboxylate <=> CO2. Urea-1-carboxylate + H2O <=> 2 CO2 + 2 Ammonia (R00005, EC 3.5.1.54). Catalysed by allophanate hydrolase: RVY76_06380.
* Urea <=> HCO3-. Urea + 2 H2O <=> HCO3- + 2 Ammonia (R13420, EC 3.5.1.5). Catalysed by urease subunit alpha: ureC (RVY76_11900); urease subunit beta: RVY76_11910; urease subunit gamma: RVY76_11915.
* HCO3- <=> CO2. HCO3- + H+ <=> CO2 + H2O (R10092, EC 4.2.1.1). Catalysed by carbonic anhydrase: RVY76_10970; carbonic anhydrase: RVY76_05390.
* alpha-Maltose 1-phosphate <=> Amylose. alpha-Maltose 1-phosphate + Amylose(n) <=> Orthophosphate + Amylose(n+2) (R09994, EC 2.4.99.16). Catalysed by starch synthase (maltosyl-transferring): RVY76_16005.
* Starch <=> Dextrin. Starch <=> Dextrin + Maltose (R02112, EC 3.2.1.1). Catalysed by maltose alpha-D-glucosyltransferase / alpha-amylase: treS (RVY76_16000).
* Maltodextrin <=> Maltose. Maltodextrin + H2O <=> Maltose (R11262, EC 3.2.1.1). Catalysed by maltose alpha-D-glucosyltransferase / alpha-amylase: treS.
* Maltose <=> D-Glucose. Maltose + H2O <=> 2 D-Glucose (R00028, EC 3.2.1.20). Catalysed by alpha-glucosidase: RVY76_01820, RVY76_05005, RVY76_05570, RVY76_10875.
* Maltose <=> alpha,alpha-Trehalose (R01557, EC 5.4.99.16). Catalysed by maltose alpha-D-glucosyltransferase / alpha-amylase: treS.
* Maltose <=> D-Glucose. Amylose + n D-Glucose <=> n Maltose (R05196, EC 2.4.1.25). Catalysed by 4-alpha-glucanotransferase: malQ.
* 4a-Hydroxytetrahydrobiopterin <=> Dihydrobiopterin. 4a-Hydroxytetrahydrobiopterin <=> Dihydrobiopterin + H2O (R04734, EC 4.2.1.96). Catalysed by 4a-hydroxytetrahydrobiopterin dehydratase: RVY76_13500.
* Tetrahydrobiopterin <=> 7,8-Dihydrobiopterin. Tetrahydrobiopterin + NADP+ <=> 7,8-Dihydrobiopterin + NADPH + H+ (R11765, EC 1.5.1.3). Catalysed by dihydrofolate reductase: RVY76_10655.
* Naringenin <=> Naringenin 7-O-beta-D-glucoside. Naringenin 7-O-beta-D-glucoside + H2O <=> Naringenin + beta-D-Glucose (R13081, EC 3.2.1.21). Catalysed by beta-glucosidase: RVY76_05590.
* 1-Hydroxy-1,2-dihydrolycopene <=> 3,4-Dihydroanhydrorhodovibrin. 1-Hydroxy-1,2-dihydrolycopene + S-Adenosyl-L-methionine <=> 3,4-Dihydroanhydrorhodovibrin + S-Adenosyl-L-homocysteine (R07527, EC 2.1.1.210). Catalysed by demethylspheroidene O-methyltransferase: RVY76_13930.
* 3,4-Dihydroanhydrorhodovibrin <=> 3',4'-Dihydrorhodovibrin. 3,4-Dihydroanhydrorhodovibrin + H2O <=> 3',4'-Dihydrorhodovibrin (R07528, EC 4.2.1.131). Catalysed by carotenoid 1,2-hydratase: RVY76_13915.
* 3',4'-Dihydrorhodovibrin <=> 3,4,3',4'-Tetrahydrospirilloxanthin. 3',4'-Dihydrorhodovibrin + S-Adenosyl-L-methionine <=> 3,4,3',4'-Tetrahydrospirilloxanthin + S-Adenosyl-L-homocysteine (R07529, EC 2.1.1.210). Catalysed by demethylspheroidene O-methyltransferase: RVY76_13930.
* Spirilloxanthin <=> 2-Ketospirilloxanthin. Spirilloxanthin + 2 Oxygen + 4 Reduced ferredoxin + 4 H+ <=> 2-Ketospirilloxanthin + 3 H2O + 4 Oxidized ferredoxin (R07525, EC 1.14.15.9). Catalysed by spheroidene monooxygenase: RVY76_00640.
* 2-Ketospirilloxanthin <=> 2,2'-Diketospirilloxanthin. 2-Ketospirilloxanthin + 2 Oxygen + 4 Reduced ferredoxin + 4 H+ <=> 2,2'-Diketospirilloxanthin + 3 H2O + 4 Oxidized ferredoxin (R07526, EC 1.14.15.9). Catalysed by spheroidene monooxygenase: RVY76_00640.
* (S)-4-Hydroxymandelonitrile <=> Dhurrin. Dhurrin + H2O <=> (S)-4-Hydroxymandelonitrile + beta-D-Glucose (R10035, EC 3.2.1.21). Catalysed by beta-glucosidase: RVY76_05590.
* L-Ribulose 5-phosphate <=> L-Ribulose. ATP + L-Ribulose <=> ADP + L-Ribulose 5-phosphate (R02439, EC 2.7.1.16). Catalysed by L-ribulokinase: RVY76_16555.
* S-(Hydroxymethyl)glutathione <=> S-Formylglutathione. S-(Hydroxymethyl)glutathione + NAD+ <=> S-Formylglutathione + NADH + H+ (R06983, EC 1.1.1.284). Catalysed by S-(hydroxymethyl)glutathione dehydrogenase / alcohol dehydrogenase: RVY76_10930.
* S-Formylglutathione <=> Formate. S-Formylglutathione + H2O <=> Formate + Glutathione (R00527, EC 3.1.2.12). Catalysed by S-formylglutathione hydrolase: fghA (RVY76_10905).
* Molybdoenzyme molybdenum cofactor <=> Guanylyl molybdenum cofactor. Molybdoenzyme molybdenum cofactor + GTP <=> Guanylyl molybdenum cofactor + Diphosphate (R11581, EC 2.7.7.77). Catalysed by molybdenum cofactor guanylyltransferase: mobA (RVY76_10190).
* 5-Oxoproline <=> L-Glutamate. ATP + 5-Oxoproline + 2 H2O <=> ADP + Orthophosphate + L-Glutamate (R00251, EC 3.5.2.9). Catalysed by 5-oxoprolinase (ATP-hydrolysing) subunit A: RVY76_06385.
* Propanoate <=> Propanoyl-CoA. ATP + Propanoate + CoA <=> AMP + Diphosphate + Propanoyl-CoA (R00925, EC 6.2.1.1). Catalysed by acetyl-CoA synthetase: RVY76_05600, acs.
* D-Tagatose 6-phosphate <=> D-Tagatose 1,6-bisphosphate. D-Tagatose 6-phosphate + ATP <=> D-Tagatose 1,6-bisphosphate + ADP (R03236, EC 2.7.1.11). Catalysed by 6-phosphofructokinase 2: RVY76_03555.
* D-Tagatose 6-phosphate <=> D-Tagatose 1,6-bisphosphate. CTP + D-Tagatose 6-phosphate <=> CDP + D-Tagatose 1,6-bisphosphate (R03237, EC 2.7.1.11). Catalysed by 6-phosphofructokinase 2: RVY76_03555.
* D-Tagatose 6-phosphate <=> D-Tagatose 1,6-bisphosphate. UTP + D-Tagatose 6-phosphate <=> UDP + D-Tagatose 1,6-bisphosphate (R03238, EC 2.7.1.11). Catalysed by 6-phosphofructokinase 2: RVY76_03555.
* D-Tagatose 6-phosphate <=> D-Tagatose 1,6-bisphosphate. ITP + D-Tagatose 6-phosphate <=> IDP + D-Tagatose 1,6-bisphosphate (R03239, EC 2.7.1.11). Catalysed by 6-phosphofructokinase 2: RVY76_03555.
* myo-Inositol 4-phosphate <=> myo-Inositol. myo-Inositol 4-phosphate + H2O <=> myo-Inositol + Orthophosphate (R01186, EC 3.1.3.25). Catalysed by myo-inositol-1(or 4)-monophosphatase: RVY76_08730, RVY76_14140, RVY76_16255, RVY76_17900.
* 4-Aminobutyraldehyde <=> 4-Aminobutanoate. 4-Aminobutyraldehyde + NADP+ + H2O <=> 4-Aminobutanoate + NADPH + H+ (R01986, EC 1.2.1.3). Catalysed by aldehyde dehydrogenase (NAD+): RVY76_09950, RVY76_15920, RVY76_16355, RVY76_16385.
* 4-Aminobutyraldehyde <=> 4-Aminobutanoate. 4-Aminobutyraldehyde + NAD+ + H2O <=> 4-Aminobutanoate + NADH + H+ (R02549, EC 1.2.1.19, 1.2.1.3). Catalysed by aldehyde dehydrogenase (NAD+): RVY76_09950, RVY76_15920, RVY76_16355, RVY76_16385; aminobutyraldehyde dehydrogenase: RVY76_01955.
* 3,4-Dihydroxymandelaldehyde <=> 3,4-Dihydroxyphenylethyleneglycol. 3,4-Dihydroxyphenylethyleneglycol + NAD+ <=> 3,4-Dihydroxymandelaldehyde + NADH + H+ (R04880, EC 1.1.1.1). Catalysed by alcohol dehydrogenase: RVY76_17920; S-(hydroxymethyl)glutathione dehydrogenase / alcohol dehydrogenase: RVY76_10930.
* Creatinine <=> Creatine. Creatinine + H2O <=> Creatine (R01884, EC 3.5.2.10). Catalysed by creatinine amidohydrolase: RVY76_17690.
* Creatinine <=> N-Methylhydantoin. Creatinine + H2O <=> N-Methylhydantoin + Ammonia (R02922, EC 3.5.4.21). Catalysed by cytosine/creatinine deaminase: RVY76_17670; cytosine/creatinine deaminase: RVY76_18110.
* N-Methylhydantoin <=> N-Carbamoylsarcosine. ATP + N-Methylhydantoin + 2 H2O <=> ADP + Orthophosphate + N-Carbamoylsarcosine (R03187, EC 3.5.2.14). Catalysed by N-methylhydantoinase A: RVY76_14970; N-methylhydantoinase B: RVY76_14975.
* L-Glutamate 5-semialdehyde <=> L-Glutamate. L-Glutamate 5-semialdehyde + NAD+ + H2O <=> L-Glutamate + NADH + H+ (R00245, EC 1.2.1.88). Catalysed by RHH-type transcriptional regulator, proline utilization regulon repressor / proline dehydrogenase / delta 1-pyrroline-5-carboxylate dehydrogenase: putA.
* 3'-Phosphoadenylyl sulfate <=> Adenylyl sulfate. 3'-Phosphoadenylyl sulfate + H2O <=> Adenylyl sulfate + Orthophosphate (R00508, EC 3.1.3.7). Catalysed by 3'(2'), 5'-bisphosphate nucleotidase: cysQ (RVY76_13260).
* D-Tagatose <=> D-Tagatose 6-phosphate. ATP + D-Tagatose <=> ADP + D-Tagatose 6-phosphate (R02927, EC 2.7.1.101). Catalysed by tagatose kinase: RVY76_16610.
* D-Galactose <=> D-Galactono-1,4-lactone. D-Galactose + NAD+ <=> D-Galactono-1,4-lactone + NADH + H+ (R01094, EC 1.1.1.48). Catalysed by D-galactose 1-dehydrogenase: RVY76_09240.
* D-Galactose <=> D-Galactono-1,4-lactone. D-Galactose + NADP+ <=> D-Galactono-1,4-lactone + NADPH + H+ (R01097, EC 1.1.1.48). Catalysed by D-galactose 1-dehydrogenase: RVY76_09240.
* UDP-L-arabinose <=> UDP-L-arabinofuranose (R09009, EC 5.4.99.9). Catalysed by UDP-galactopyranose mutase: RVY76_18425.
* sn-Glycerol 3-phosphate <=> Glycerone phosphate. sn-Glycerol 3-phosphate + NAD+ <=> Glycerone phosphate + NADH + H+ (R00842, EC 1.1.1.94). Catalysed by glycerol-3-phosphate dehydrogenase (NAD(P)+): RVY76_06155.
* sn-Glycerol 3-phosphate <=> Glycerone phosphate. sn-Glycerol 3-phosphate + NADP+ <=> Glycerone phosphate + NADPH + H+ (R00844, EC 1.1.1.94). Catalysed by glycerol-3-phosphate dehydrogenase (NAD(P)+): RVY76_06155.
* sn-Glycerol 3-phosphate <=> Glycerol. ATP + Glycerol <=> ADP + sn-Glycerol 3-phosphate (R00847, EC 2.7.1.30). Catalysed by glycerol kinase: glpK (RVY76_09515).
* sn-Glycerol 3-phosphate <=> Glycerone phosphate. sn-Glycerol 3-phosphate + FAD <=> Glycerone phosphate + FADH2 (R00848, EC 1.1.5.3). Catalysed by glycerol-3-phosphate dehydrogenase: glpD (RVY76_09510).
* sn-Glycerol 3-phosphate <=> 1-Acyl-sn-glycerol 3-phosphate. Acyl phosphate + sn-Glycerol 3-phosphate <=> 1-Acyl-sn-glycerol 3-phosphate + Orthophosphate (R12241, EC 2.3.1.275). Catalysed by acyl phosphate:glycerol-3-phosphate acyltransferase: plsY (RVY76_13680).
* N-Acetyl-D-glucosamine 6-phosphate <=> D-Glucosamine 6-phosphate. N-Acetyl-D-glucosamine 6-phosphate + H2O <=> D-Glucosamine 6-phosphate + Acetate (R02059, EC 3.5.1.25). Catalysed by N-acetylglucosamine-6-phosphate deacetylase: nagA (RVY76_12595).
* 1-Aminocyclopropane-1-carboxylate <=> 2-Oxobutanoate. 1-Aminocyclopropane-1-carboxylate + H2O <=> 2-Oxobutanoate + Ammonia (R00997, EC 3.5.99.7). Catalysed by 1-aminocyclopropane-1-carboxylate deaminase: RVY76_15605.
* 5-Dehydro-4-deoxy-D-glucuronate <=> (4S)-4,6-Dihydroxy-2,5-dioxohexanoate (R04383, EC 5.3.1.17). Catalysed by 4-deoxy-L-threo-5-hexosulose-uronate ketol-isomerase: kduI (RVY76_07085).
* 4-Deoxy-L-threo-hex-4-enopyranuronate <=> 5-Dehydro-4-deoxy-D-glucuronate (R13196, EC 4.2.99.25). Catalysed by unsaturated pyranuronate lyase: RVY76_07090.
* CDP-diacylglycerol <=> Phosphatidylglycerophosphate. CDP-diacylglycerol + sn-Glycerol 3-phosphate <=> CMP + Phosphatidylglycerophosphate (R01801, EC 2.7.8.5). Catalysed by CDP-diacylglycerol---glycerol-3-phosphate 3-phosphatidyltransferase: pgsA (RVY76_13625).
* Phosphatidylglycerophosphate <=> Phosphatidylglycerol. Phosphatidylglycerophosphate + H2O <=> Phosphatidylglycerol + Orthophosphate (R02029, EC 3.1.3.27). Catalysed by phosphatidylglycerophosphatase A: RVY76_03105.
* Cardiolipin <=> Phosphatidylglycerol. 2 Phosphatidylglycerol <=> Cardiolipin + Glycerol (R07390, EC 2.7.8.-). Catalysed by cardiolipin synthase A/B: cls (RVY76_16305).
* D-Glucose 6-phosphate <=> D-Glucose. ATP + D-Glucose <=> ADP + D-Glucose 6-phosphate (R00299, EC 2.7.1.2). Catalysed by glucokinase: RVY76_05595.
* D-Glucose 6-phosphate <=> D-Fructose 6-phosphate (R00771, EC 5.3.1.9). Catalysed by glucose-6-phosphate isomerase: pgi.
* D-Ornithine <=> 5-Amino-2-oxopentanoic acid. D-Ornithine + 2-Oxo acid <=> 5-Amino-2-oxopentanoic acid + D-Amino acid (R02459, EC 2.6.1.21). Catalysed by D-alanine transaminase: RVY76_01425.
* Glutathione <=> Cys-Gly. Glutathione + H2O <=> Cys-Gly + L-Glutamate (R00494, EC 3.4.19.13). Catalysed by gamma-glutamyltranspeptidase / glutathione hydrolase: RVY76_00750, ggt (RVY76_03490), RVY76_12810, RVY76_15460.
* Cys-Gly <=> Glycine + L-Cysteine. Cys-Gly + H2O <=> L-Cysteine + Glycine (R00899, EC 3.4.11.1, 3.4.11.2). Catalysed by leucyl aminopeptidase: RVY76_09035, RVY76_10960; aminopeptidase N: pepN (RVY76_09560).
* Glutathione <=> (5-L-Glutamyl)-L-amino acid. Glutathione + L-Amino acid <=> Cys-Gly + (5-L-Glutamyl)-L-amino acid (R01262, EC 2.3.2.2). Catalysed by gamma-glutamyltranspeptidase / glutathione hydrolase: RVY76_00750, ggt, RVY76_12810, RVY76_15460.
* Glutathione <=> R-S-Glutathione. RX + Glutathione <=> Halide + R-S-Glutathione (R03522, EC 2.5.1.18). Catalysed by glutathione S-transferase: RVY76_01205, RVY76_02065, RVY76_07455, RVY76_09010, RVY76_10095, RVY76_10945, RVY76_11400.
* R-S-Glutathione <=> R-S-Cysteinylglycine. R-S-Glutathione + H2O <=> R-S-Cysteinylglycine + L-Glutamate (R03916, EC 2.3.2.2). Catalysed by gamma-glutamyltranspeptidase / glutathione hydrolase: RVY76_00750, ggt, RVY76_12810, RVY76_15460.
* R-S-Cysteinylglycine <=> S-Substituted L-cysteine. R-S-Cysteinylglycine + H2O <=> S-Substituted L-cysteine + Glycine (R04951, EC 3.4.11.1, 3.4.11.2). Catalysed by leucyl aminopeptidase: RVY76_09035, RVY76_10960; aminopeptidase N: pepN.
* Glutathione disulfide <=> Glutathione. 2 Glutathione + NADP+ <=> Glutathione disulfide + NADPH + H+ (R00115, EC 1.8.1.7). Catalysed by glutathione reductase (NADPH): RVY76_11480.
* Glutathione <=> 5-Oxoproline + Cys-Gly. Glutathione <=> Cys-Gly + 5-Oxoproline (R11861, EC 4.3.2.7). Catalysed by glutathione-specific gamma-glutamylcyclotransferase: RVY76_03980.
* Glutathione disulfide <=> Glutathione. 2 Glutathione + ROOH <=> Glutathione disulfide + H2O + ROH (R12578, EC 1.11.1.27). Catalysed by glutaredoxin/glutathione-dependent peroxiredoxin: RVY76_13510.
* L-Fucono-1,5-lactone <=> L-Fuconate. L-Fucono-1,5-lactone + H2O <=> L-Fuconate (R10689, EC 3.1.1.120). Catalysed by L-fucono-1,5-lactonase: RVY76_12535.
* Peptide <=> L-Proline. Peptide + H2O <=> L-Proline + Peptide (R00135, EC 3.4.11.5). Catalysed by proline iminopeptidase: pip (RVY76_13185).
* (R)-Malate <=> Pyruvate. (R)-Malate + NAD+ <=> Pyruvate + CO2 + NADH + H+ (R00215, EC 1.1.1.83). Catalysed by tartrate dehydrogenase/decarboxylase / D-malate dehydrogenase: RVY76_16455.
* 4-Hydroxy-2-oxoglutarate <=> Glyoxylate. 4-Hydroxy-2-oxoglutarate <=> Pyruvate + Glyoxylate (R00470, EC 4.1.3.42). Catalysed by 2-dehydro-3-deoxyphosphogluconate aldolase / (4S)-4-hydroxy-2-oxoglutarate aldolase: eda.
* ITP <=> IMP. ITP + H2O <=> IMP + Diphosphate (R00720, EC 3.6.1.66). Catalysed by XTP/dITP diphosphohydrolase: rdgB; nucleoside triphosphate diphosphatase: mazG.
* ITP <=> IDP. ATP + IDP <=> ADP + ITP (R00722, EC 2.7.4.6). Catalysed by nucleoside-diphosphate kinase: ndk.
* Ethanol <=> Acetaldehyde. Ethanol + NAD+ <=> Acetaldehyde + NADH + H+ (R00754, EC 1.1.1.1). Catalysed by alcohol dehydrogenase: RVY76_17920; S-(hydroxymethyl)glutathione dehydrogenase / alcohol dehydrogenase: RVY76_10930.

The pathway described above: Metabolic pathways - Palleronia sp. LCG004
KEGG pathway plcg01100
